One subsystem of GCA_003086375-draft (mjrimon/Sulfolobus-panGEM), a genome-scale metabolic model of an organism or community that the file does not name: 4 reactions and 1 gene.

- D-fructose-1,6-bisphosphate ⇌ Glycerone-phosphate + Glyceraldehyde3-phosphate in the cytosol. D-fructose-1,6-bisphosphate D-glyceraldehyde-3-phosphate-lyase (glycerone-phosphate-forming) (EC 4.1.2.13, 4.1.2.7), encoded by PVU69134.1. KEGG R01068; MetaNetX MNXR99459.
- Sedoheptulose 1,7-bisphosphate ⇌ Glycerone-phosphate + D-Erythrose4-phosphate in the cytosol. Sedoheptulose 1,7-bisphosphate D-glyceraldehyde-3-phosphate-lyase (EC 4.1.2.13, 4.1.2.7), encoded by PVU69134.1. KEGG R01829; MetaNetX MNXR99461.
- D-fructose-1-phosphate ⇌ Glycerone-phosphate + D-Glyceraldehyde in the cytosol. D-Fructose 1-phosphate D-glyceraldehyde-3-phosphate-lyase (EC 4.1.2.13, 4.1.2.7), encoded by PVU69134.1. KEGG R02568; MetaNetX MNXR99460.
- 1,6-di-O-phosphonato-beta-D-fructofuranose ⇌ Glycerone-phosphate + Glyceraldehyde3-phosphate in the cytosol. beta-D-fructose-1,6-bisphosphate D-glyceraldehyde-3-phosphate-lyase (glycerone-phosphate-forming) (EC 4.1.2.13, 4.1.2.7), encoded by PVU69134.1.

Subsystem: sedoheptulose bisphosphate bypass